De Novo Triacylglycerol Biosynthesis TG(15:0/20:2(11Z,14Z)/22:4(7Z,10Z,13Z,16Z)) (SMP0089023, PW090042)

Organism: Rattus norvegicus
Category: Metabolite Pathway / Metabolic

Description
A triglyceride (TG, triacylglycerol, TAG, or triacylglyceride) is an ester derived from glycerol and three fatty acids. Triglycerides are the main constituents of body fat in humans and other animals, as well as vegetable fat. They are also present in the blood to enable the bidirectional transference of adipose fat and blood glucose from the liver, and are a major component of human skin oils (Wikipedia). De novo biosynthesis of triglycerides is also known as the phosphatidic acid pathway, and it is mainly associated with the liver and adipose tissue. All membrane-localized enzymes are coloured dark green in the image. First, dihydroxyacetone phosphate (or glycerone phosphate) from glycolysis is used by the cytosolic enzyme glycerol-3-phosphate dehydrogenase [NAD(+)] to synthesize sn-glycerol 3-phosphate. Second, the mitochondrial outer membrane enzyme glycerol-3-phosphate acyltransferase esterifies an acyl-group to the sn-1 position of sn-glycerol 3-phosphate to form 1-acyl-sn-glycerol 3-phosphate (lysophosphatidic acid or LPA). The next three steps are localized to the endoplasmic reticulum membrane. The enzyme 1-acyl-sn-glycerol-3-phosphate acyltransferase converts LPA into phosphatidic acid (1,2-diacyl-sn-glycerol 3-phosphate) by esterifying an acyl-group to the sn-2 position of the glycerol backbone. Next, magnesium-dependent phosphatidate phosphatase catalyzes the conversion of phosphatidic acid into diacylglycerol. Last, the enzyme diacylglycerol O-acyltransferase synthesizes triacylglycerol from diacylglycerol and a fatty acyl-CoA.

Reactions and transport
1. NADH + Dihydroxyacetone phosphate + Hydrogen Ion => NAD + Glycerol 3-phosphate; catalysed by Glycerol-3-phosphate dehydrogenase [NAD(+)], cytoplasmic (Gpd1l)
2. Pentadecanoyl-CoA + Glycerol 3-phosphate => Coenzyme A + LPA(15:0/0:0); catalysed by Glycerol-3-phosphate acyltransferase 2, mitochondrial (Gpat2)
3. Transport: LPA(15:0/0:0) [Mitochondrial Outer Membrane] => LPA(15:0/0:0) [Endoplasmic Reticulum Membrane]
4. LPA(15:0/0:0) + Eicosadienoyl-CoA => Coenzyme A + PA(15:0/20:2(11Z,14Z)); catalysed by 1-acylglycerol-3-phosphate O-acyltransferase 1
5. Water + PA(15:0/20:2(11Z,14Z)) => DG(15:0/20:2(11Z,14Z)/0:0) + Phosphate; catalysed by Lipin 2
6. DG(15:0/20:2(11Z,14Z)/0:0) + Adrenoyl-CoA => Coenzyme A + TG(15:0/20:2(11Z,14Z)/22:4(7Z,10Z,13Z,16Z)); catalysed by Diacylglycerol O-acyltransferase (Dgat1)

Linked pathways
Glycolysis via Dihydroxyacetone phosphate

Proteins
Glycerol-3-phosphate dehydrogenase [NAD(+)] (Gpd1l, D3ZAP9); Glycerol-3-phosphate acyltransferase 2, mitochondrial (Gpat2, D3ZI76); 1-acylglycerol-3-phosphate O-acyltransferase 1; Lipin 2; Diacylglycerol O-acyltransferase 1 (Dgat1, Q9ERM3)

Metabolites
Adrenoyl-CoA; Coenzyme A; DG(15:0/20:2(11Z,14Z)/0:0); Dihydroxyacetone phosphate; Eicosadienoyl-CoA; Glycerol 3-phosphate; Hydrogen Ion; LPA(15:0/0:0); NAD; NADH; PA(15:0/20:2(11Z,14Z)); Pentadecanoyl-CoA; Phosphate; TG(15:0/20:2(11Z,14Z)/22:4(7Z,10Z,13Z,16Z)); Water

References
PMID 15057822, PMID 22673903